One subsystem of EMBL GEMs Mycobacterium diernhoferi Bard, a genome-scale metabolic model of Mycobacterium diernhoferi Bard: 23 reactions and 46 genes.
The model file names no subsystems; reactions are grouped by the subsystem or pathway that their identifiers have in BiGG, VMH, KEGG or MetaCyc, so a group may be only a fragment of its pathway.

reaction | equation | compartment | EC | gene rule | PMID
Cytochrome oxidase bd (ubiquinol-8: 2 protons) | 2 H+ [cytosol] + 0.5 O2 [cytosol] + Ubiquinol-8 [cytosol] -> H2O [cytosol] + Ubiquinone-8 [cytosol] + 2 H+ [extracellular space] | several | - | WP_073854222.1 and WP_073854224.1 and WP_073854226.1 and WP_073854228.1 | -
Formate dehydrogenase (quinone-8: 2 protons) | Formate [cytosol] + 3 H+ [cytosol] + Ubiquinone-8 [cytosol] -> CO2 [cytosol] + Ubiquinol-8 [cytosol] + 2 H+ [extracellular space] | several | 1.2.2.1 | WP_073856029.1 | -
Glucose dehydrogenase (ubiquinone-8 as acceptor) (periplasm) | Ubiquinone-8 [cytosol] + D-Glucose [periplasm] + H2O [periplasm] -> Ubiquinol-8 [cytosol] + D-Gluconate [periplasm] + H+ [periplasm] | several | - | WP_073858300.1 or WP_073859032.1 | -
L-Lactate dehydrogenase (ubiquinone) | L-Lactate + Ubiquinone-8 -> Pyruvate + Ubiquinol-8 | cytosol | 1.1.2.3 | WP_073855535.1 or WP_073858160.1 | -
Pyruvate oxidase | H2O + Pyruvate + Ubiquinone-8 -> Acetate + CO2 + Ubiquinol-8 | cytosol | - | WP_073855961.1 | -
NADH dehydrogenase (ubiquinone-8 ) | H+ + NADH + Ubiquinone-8 -> NAD+ + Ubiquinol-8 | cytosol | - | WP_073858099.1 or WP_073858693.1 or WP_073859519.1 | -
NADH dehydrogenase (demethylmenaquinone-8 & 0 protons) | 2-Demethylmenaquinone 8 + H+ + NADH -> 2-Demethylmenaquinol 8 + NAD+ | cytosol | - | WP_073858099.1 or WP_073858693.1 | -
NADPH Quinone Reductase (Ubiquinone-8) | H+ + NADPH + Ubiquinone-8 -> NADP+ + Ubiquinol-8 | cytosol | - | WP_073855291.1 | -
NAD transhydrogenase | NAD+ + NADPH -> NADH + NADP+ | cytosol | 1.6.1.3 | (WP_073859794.1 and WP_083603742.1) or (WP_073857253.1 and WP_073857254.1 and WP_079244484.1) | -
Nitrate reductase (Ubiquinol-8) | 2 H+ [cytosol] + Nitrate [cytosol] + Ubiquinol-8 [cytosol] -> H2O [cytosol] + Nitrite [cytosol] + Ubiquinone-8 [cytosol] + 2 H+ [extracellular space] | several | - | WP_073855855.1 and WP_073855856.1 and WP_073855857.1 and WP_073855858.1 | -
Nitrite Reductase (NADH) | 5 H+ + 3 NADH + Nitrite -> 2 H2O + 3 NAD+ + Ammonium | cytosol | 1.7.1.4 | WP_073853740.1 and WP_073855468.1 and WP_073855469.1 | -
QRr | H+ + NADPH + Ubiquinone -> NADP+ + Ubiquinol | cytosol | - | WP_073857286.1 | -
NAD(P) transhydrogenase | NADH [cytosol] + NADP+ [cytosol] + 2 H+ [extracellular space] -> 2 H+ [cytosol] + NAD+ [cytosol] + NADPH [cytosol] | several | 1.6.1.1 | WP_073859794.1 and WP_083603742.1 | -
NAD(P) transhydrogenase (periplasm) | NADH [cytosol] + NADP+ [cytosol] + 2 H+ [periplasm] -> 2 H+ [cytosol] + NAD+ [cytosol] + NADPH [cytosol] | several | 1.6.1.1 | WP_073859794.1 and WP_083603742.1 | -
Thioredoxin reductase (NADPH) | H+ + NADPH + Oxidized thioredoxin -> NADP+ + Reduced thioredoxin | cytosol | 1.8.1.9 | WP_073854010.1 or WP_073854758.1 or WP_073856344.1 or WP_073856611.1 or WP_073858476.1 or WP_073859664.1 or (WP_073856852.1 and WP_073859699.1) or (WP_073858477.1 and WP_073859699.1) | -
Crotonobetainyl-CoA: carnitine CoA transferase | L-Carnitine + Crotonobetainyl-CoA <-> L-Carnitinyl-CoA + Crotonobetaine | cytosol | 2.8.3.21 | WP_073853087.1 | -
Carnityl-CoA dehydratse | L-Carnitinyl-CoA <-> Crotonobetainyl-CoA + H2O | cytosol | 4.2.1.149 | WP_073858777.1 | -
CYO1a | 2 H+ [cytosol] + 2 Ferricytochrome c [cytosol] + Ubiquinol [cytosol] -> 2 H+ [extracellular space] + 2 Ferrocytochrome c C42H53FeN8O6S2 [cytosol] + Ubiquinone [cytosol] | several | - | WP_073854104.1 and WP_073854106.1 and WP_073854421.1 | -
CYO1b | 0.5 O2 + 2 Ferrocytochrome c C42H53FeN8O6S2 -> H2O + 2 Ferricytochrome c | cytosol | - | WP_073854094.1 and WP_073854108.1 and WP_073854714.1 and WP_073856188.1 | -
L-Lactate dehydrogenase (menaquinone) | L-Lactate + Menaquinone 8 -> Menaquinol 8 + Pyruvate | cytosol | 1.1.2.3 | WP_073855535.1 or WP_073858160.1 | -
Nitrate reductase (Menaquinol-8) | 2 H+ [cytosol] + Menaquinol 8 [cytosol] + Nitrate [cytosol] -> H2O [cytosol] + Menaquinone 8 [cytosol] + Nitrite [cytosol] + 2 H+ [extracellular space] | several | - | WP_073855855.1 and WP_073855856.1 and WP_073855857.1 and WP_073855858.1 | -
NADH dehydrogenase (menaquinone-8 & 0 protons) | H+ + Menaquinone 8 + NADH -> Menaquinol 8 + NAD+ | cytosol | - | WP_073855970.1 or WP_073858099.1 or WP_073858693.1 | -
NADPH Quinone Reductase (Menaquinone-8) | H+ + Menaquinone 8 + NADPH -> Menaquinol 8 + NADP+ | cytosol | - | WP_073855970.1 | -

Genes: WP_073853087.1, WP_073858777.1, WP_073854104.1, WP_073854106.1, WP_073854421.1, WP_073854094.1, WP_073854108.1, WP_073854714.1, WP_073856188.1, WP_073854222.1, WP_073854224.1, WP_073854226.1, WP_073854228.1, WP_073856029.1, WP_073858300.1, WP_073859032.1, WP_073855535.1, WP_073858160.1, WP_073855970.1, WP_073858099.1, WP_073858693.1, WP_073859519.1, WP_073855291.1, WP_073859794.1, WP_083603742.1, WP_073857253.1, WP_073857254.1, WP_079244484.1, WP_073855855.1, WP_073855856.1, WP_073855857.1, WP_073855858.1, WP_073853740.1, WP_073855468.1, WP_073855469.1, WP_073855961.1, WP_073857286.1, WP_073854010.1, WP_073854758.1, WP_073856344.1, WP_073856611.1, WP_073858476.1, WP_073859664.1, WP_073856852.1, WP_073859699.1, WP_073858477.1

Subsystem: Oxidative Phosphorylation